Arginine and Proline Metabolism in an organism or community that the file does not name
Subsystem of 138 (SBRG/bigg_models), a genome-scale metabolic model of an organism or community that the file does not name. It holds 41 reactions and 40 genes.

1. Acetylornithine deacetylase (ACODA), EC 3.5.1.14, 3.5.1.16
   N2-Acetyl-L-ornithine + H2O → Acetate + Ornithine  (cytosol)
   Genes: ECO103_4713

2. Ornithine carbamoyltransferase (OCBT), EC 2.1.3.3
   Ornithine + Carbamoyl phosphate ⇌ Phosphate + L-Citrulline + H+  (cytosol)
   Genes: ECO103_5050 or ECO103_5050

3. Argininosuccinate synthase (ARGSS), EC 6.3.4.5
   ATP + L-Citrulline + L-Aspartate → Diphosphate + H+ + AMP + N(omega)-(L-Arginino)succinate  (cytosol)
   Genes: ECO103_3920

4. Argininosuccinate lyase (ARGSL), EC 4.3.2.1
   N(omega)-(L-Arginino)succinate ⇌ L-Arginine + Fumarate  (cytosol)
   Genes: ECO103_4716

5. Arginine decarboxylase (ARGDC), EC 4.1.1.19
   L-Arginine + H+ → CO2 + Agmatine  (cytosol)
   Genes: ECO103_4869

6. Agmatinase (AGMT), EC 3.5.3.11
   H2O + Agmatine → Putrescine + Urea  (cytosol)
   Genes: ECO103_3517

7. Putrescine Transaminase (PTRCTA), EC 2.6.1.29, 2.6.1.82
   Putrescine + 2-Oxoglutarate → 4-Aminobutanal + L-Glutamate  (cytosol)
   Genes: ECO103_3818

8. Aminobutyraldehyde dehydrogenase (ABUTD), EC 1.2.1.-, 1.2.1.19, 1.2.1.3
   4-Aminobutanal + H2O + NAD+ → 2 H+ + NADH + 4-Aminobutanoate  (cytosol)
   Genes: ECO103_1574

9. 4-aminobutyrate transaminase (ABTA), EC 2.6.1.19
   4-Aminobutanoate + 2-Oxoglutarate → L-Glutamate + Succinic semialdehyde  (cytosol)
   Genes: ECO103_3203 or ECO103_1466

10. N-acetylglutamate synthase (ACGS), EC 2.3.1.1
   L-Glutamate + Acetyl-CoA → H+ + N-Acetyl-L-glutamate + CoA  (cytosol)
   Genes: ECO103_3377

11. Acetylglutamate kinase (ACGK), EC 2.7.2.8
   N-Acetyl-L-glutamate + ATP → N-Acetyl-L-glutamyl 5-phosphate + ADP  (cytosol)
   Genes: ECO103_4715

12. N-acetyl-g-glutamyl-phosphate reductase (AGPR), EC 1.2.1.38
   Phosphate + NADP+ + N-Acetyl-L-glutamate 5-semialdehyde ⇌ N-Acetyl-L-glutamyl 5-phosphate + H+ + NADPH  (cytosol)
   Genes: ECO103_4714

13. Acetylornithine transaminase (ACOTA), EC 2.6.1.11
   2-Oxoglutarate + N2-Acetyl-L-ornithine ⇌ L-Glutamate + N-Acetyl-L-glutamate 5-semialdehyde  (cytosol)
   Genes: ECO103_1941 or ECO103_4078

14. N-acetylornithine deacetylase (NACODA)
   N-Acetyl-L-glutamate 5-semialdehyde + H2O → L-Glutamate 5-semialdehyde + Acetate  (cytosol)
   Genes: ECO103_4713

15. L-glutamate 5-semialdehyde dehydratase (spontaneous) (G5SADs)
   L-Glutamate 5-semialdehyde → 1-Pyrroline-5-carboxylate + H2O + H+  (cytosol)
   Genes: none (spontaneous)

16. 1-pyrroline-5-carboxylate dehydrogenase (P5CD), EC 1.2.1.88, 1.5.1.12
   1-Pyrroline-5-carboxylate + 2 H2O + NAD+ → H+ + L-Glutamate + NADH  (cytosol)
   Genes: ECO103_1060

17. Glutamate 5-kinase (GLU5K), EC 2.7.2.11
   L-Glutamate + ATP → ADP + L-Glutamate 5-phosphate  (cytosol)
   Genes: ECO103_0257

18. Glutamate-5-semialdehyde dehydrogenase (G5SD), EC 1.2.1.41
   H+ + L-Glutamate 5-phosphate + NADPH → Phosphate + L-Glutamate 5-semialdehyde + NADP+  (cytosol)
   Genes: ECO103_0258

19. 2-keto-4-methylthiobutyrate transamination (UNK3), EC 2.6.1.5, 2.6.1.57
   2-keto-4-methylthiobutyrate + L-Glutamate → 2-Oxoglutarate + L-Methionine  (cytosol)
   Genes: ECO103_4803

20. Succinylornithine transaminase (SOTA), EC 2.6.1.81
   2-Oxoglutarate + N2-Succinyl-L-ornithine → L-Glutamate + N2-Succinyl-L-glutamate 5-semialdehyde  (cytosol)
   Genes: ECO103_1941

21. Succinylglutamic semialdehyde dehydrogenase (SGSAD), EC 1.2.1.71
   N2-Succinyl-L-glutamate 5-semialdehyde + NAD+ + H2O → 2 H+ + N2-Succinyl-L-glutamate + NADH  (cytosol)
   Genes: ECO103_1939

22. Succinylglutamate desuccinylase (SGDS), EC 3.5.1.96
   N2-Succinyl-L-glutamate + H2O → L-Glutamate + Succinate  (cytosol)
   Genes: ECO103_1937

23. Pyrroline-5-carboxylate reductase (P5CR), EC 1.5.1.2
   2 H+ + NADPH + 1-Pyrroline-5-carboxylate → NADP+ + L-Proline  (cytosol)
   Genes: ECO103_0361

24. Proline dehydrogenase (PROD2), EC 1.5.-.-, 1.5.99.8
   FAD + L-Proline → H+ + FADH2 + 1-Pyrroline-5-carboxylate  (cytosol)
   Genes: ECO103_1060

25. Gamma-hydroxybutyrate dehydrogenase (NADH) (GHBDHx), EC 1.1.1.61
   Succinic semialdehyde + H+ + NADH ⇌ gamma-hydroxybutyrate + NAD+  (cytosol)
   Genes: ECO103_4289

26. Succinate-semialdehyde dehydrogenase (NAD) (SSALx), EC 1.2.1.16, 1.2.1.24
   NAD+ + Succinic semialdehyde + H2O → 2 H+ + Succinate + NADH  (cytosol)
   Genes: ECO103_1655

27. Succinate-semialdehyde dehydrogenase (NADP) (SSALy), EC 1.2.1.16, 1.2.1.79
   NADP+ + H2O + Succinic semialdehyde → Succinate + 2 H+ + NADPH  (cytosol)
   Genes: ECO103_3202 or ECO103_1655

28. Spermidine synthase (SPMS), EC 2.5.1.16
   Putrescine + S-Adenosylmethioninamine → Spermidine + 5-Methylthioadenosine + H+  (cytosol)
   Genes: ECO103_0121

29. Methylthioadenosine nucleosidase (MTAN), EC 3.2.2.16, 3.2.2.9
   5-Methylthioadenosine + H2O → 5-Methylthio-D-ribose + Adenine  (cytosol)
   Genes: ECO103_0159

30. Glutathionylspermidine synthetase (GSPMDS), EC 6.3.1.8, 6.3.1.9
   Spermidine + ATP + Reduced glutathione → ADP + Phosphate + H+ + Glutathionylspermidine  (cytosol)
   Genes: ECO103_3672

31. Glutathionylspermidine amidase (GSPMDA), EC 3.5.1.-, 3.5.1.78
   Glutathionylspermidine + H2O → Spermidine + Reduced glutathione  (cytosol)
   Genes: ECO103_3672

32. Spermidine acetyltransferase (SPMDAT1), EC 2.3.1.57
   Spermidine + Acetyl-CoA → N1-Acetylspermidine + H+ + CoA  (cytosol)
   Genes: ECO103_1723

33. Spermidine acetyltransferase (N8) (SPMDAT2), EC 2.3.1.57, 2.6.1.29
   Spermidine + Acetyl-CoA → N8-Acetylspermidine + H+ + CoA  (cytosol)
   Genes: ECO103_1723

34. Arginine succinyltransferase (AST), EC 2.3.1.109
   Succinyl-CoA + L-Arginine → H+ + N2-Succinyl-L-arginine + CoA  (cytosol)
   Genes: ECO103_1940

35. Succinylarginine dihydrolase (SADH), EC 3.5.3.23
   2 H+ + N2-Succinyl-L-arginine + 2 H2O → 2 Ammonium + CO2 + N2-Succinyl-L-ornithine  (cytosol)
   Genes: ECO103_1938

36. Ornithine Decarboxylase (ORNDC), EC 4.1.1.17
   Ornithine + H+ → CO2 + Putrescine  (cytosol)
   Genes: ECO103_3548

37. Adenosylmethionine decarboxylase (ADMDC), EC 4.1.1.50
   H+ + S-Adenosyl-L-methionine → S-Adenosylmethioninamine + CO2  (cytosol)
   Genes: ECO103_0120

38. Aminopropylcadaverine synthase (APCS), EC 2.5.1, 2.5.1.16
   S-Adenosylmethioninamine + 1,5-Diaminopentane → H+ + N-3-aminopropyl-1,5-diaminopentane + 5-Methylthioadenosine  (cytosol)
   Genes: ECO103_0121

39. Aminopeptidase (pro-gly) (AMPTASEPG)
   L-Prolinylglycine + H2O → Glycine + L-Proline  (cytosol)
   Genes: ECO103_5056 or ECO103_0252 or ECO103_3040 or ECO103_0977

40. Arginine decarboxylase (ARGDCpp), EC 4.1.1.19
   H+ + L-Arginine → Agmatine + CO2  (periplasm)
   Genes: ECO103_3518

41. Carbamoyl-phosphate synthase (glutamine-hydrolysing) (CBPS), EC 6.3.5.5
   Bicarbonate + 2 ATP + L-Glutamine + H2O → 2 ADP + Carbamoyl phosphate + Phosphate + 2 H+ + L-Glutamate  (cytosol)
   Genes: ECO103_0033 and ECO103_0034

Genes: ECO103_3203, ECO103_1466, ECO103_1574, ECO103_4715, ECO103_3377, ECO103_4713, ECO103_1941, ECO103_4078, ECO103_0120, ECO103_3517, ECO103_4714, ECO103_5056, ECO103_0252, ECO103_3040, ECO103_0977, ECO103_0121, ECO103_4869, ECO103_3518, ECO103_4716, ECO103_3920, ECO103_1940, ECO103_0033, ECO103_0034, ECO103_0258, ECO103_4289, ECO103_0257, ECO103_3672, ECO103_0159, ECO103_5050, ECO103_3548, ECO103_1060, ECO103_0361, ECO103_3818, ECO103_1938, ECO103_1937, ECO103_1939, ECO103_1723, ECO103_1655, ECO103_3202, ECO103_4803